Organism: Rattus norvegicus
Category: Metabolite Pathway / Metabolic

Summary
A triglyceride (TG, triacylglycerol, TAG, or triacylglyceride) is an ester derived from glycerol and three fatty acids. Triglycerides are the main constituents of body fat in humans and other animals, as well as vegetable fat. They are also present in the blood to enable the bidirectional transference of adipose fat and blood glucose from the liver, and are a major component of human skin oils (Wikipedia). De novo biosynthesis of triglycerides is also known as the phosphatidic acid pathway, and it is mainly associated with the liver and adipose tissue. All membrane-localized enzymes are coloured dark green in the image. First, dihydroxyacetone phosphate (or glycerone phosphate) from glycolysis is used by the cytosolic enzyme glycerol-3-phosphate dehydrogenase [NAD(+)] to synthesize sn-glycerol 3-phosphate. Second, the mitochondrial outer membrane enzyme glycerol-3-phosphate acyltransferase esterifies an acyl-group to the sn-1 position of sn-glycerol 3-phosphate to form 1-acyl-sn-glycerol 3-phosphate (lysophosphatidic acid or LPA). The next three steps are localized to the endoplasmic reticulum membrane. The enzyme 1-acyl-sn-glycerol-3-phosphate acyltransferase converts LPA into phosphatidic acid (1,2-diacyl-sn-glycerol 3-phosphate) by esterifying an acyl-group to the sn-2 position of the glycerol backbone. Next, magnesium-dependent phosphatidate phosphatase catalyzes the conversion of phosphatidic acid into diacylglycerol. Last, the enzyme diacylglycerol O-acyltransferase synthesizes triacylglycerol from diacylglycerol and a fatty acyl-CoA.

Reactions and transport
1. NADH + Dihydroxyacetone phosphate + Hydrogen Ion => NAD + Glycerol 3-phosphate; catalyst: Glycerol-3-phosphate dehydrogenase [NAD(+)], cytoplasmic (Gpd1l)
2. Eicosanoyl-CoA + Glycerol 3-phosphate => Coenzyme A + LPA(20:0/0:0); catalyst: Glycerol-3-phosphate acyltransferase 2, mitochondrial (Gpat2)
3. Transport: LPA(20:0/0:0) [Mitochondrial Outer Membrane] => LPA(20:0/0:0) [Endoplasmic Reticulum Membrane]
4. LPA(20:0/0:0) + Anteisopentadecanoyl-CoA => Coenzyme A + PA(20:0/a-15:0); catalyst: 1-acylglycerol-3-phosphate O-acyltransferase 1
5. PA(20:0/a-15:0) + Water => Phosphate + DG(20:0/a-15:0/0:0); catalyst: Lipin 2
6. Isoeicosanoyl-CoA + DG(20:0/a-15:0/0:0) => Coenzyme A + TG(20:0/a-15:0/i-20:0); catalyst: Diacylglycerol O-acyltransferase (Dgat1)

Linked pathways
Glycolysis via Dihydroxyacetone phosphate

Proteins
Glycerol-3-phosphate dehydrogenase [NAD(+)] (Gpd1l, D3ZAP9); Glycerol-3-phosphate acyltransferase 2, mitochondrial (Gpat2, D3ZI76); 1-acylglycerol-3-phosphate O-acyltransferase 1; Lipin 2; Diacylglycerol O-acyltransferase 1 (Dgat1, Q9ERM3)

Metabolites
Anteisopentadecanoyl-CoA; Coenzyme A; DG(20:0/a-15:0/0:0); Dihydroxyacetone phosphate; Eicosanoyl-CoA; Glycerol 3-phosphate; Hydrogen Ion; Isoeicosanoyl-CoA; LPA(20:0/0:0); NAD; NADH; PA(20:0/a-15:0); Phosphate; TG(20:0/a-15:0/i-20:0); Water

References
PMID 15057822, PMID 22673903

Pathway: De Novo Triacylglycerol Biosynthesis TG(20:0/a-15:0/i-20:0) (SMP0105605, PW106646)